A KEGG organism pathway
Organism: Escherichia coli O45:K1:H7 S88 (ExPEC) (Prokaryotes > Bacteria > Enterobacteria > Escherichia)
The steps and any description are KEGG's general ones. This genome's genes are matched to them by orthology.

Reaction sequence 1 (genes listed for only part of it)
(1) Tetrahydrofolate <=> 5,10-Methylenetetrahydrofolate. 5,10-Methylenetetrahydrofolate + Glycine + H2O <=> Tetrahydrofolate + L-Serine (R00945, EC 2.1.2.1). Catalysed by glycine hydroxymethyltransferase: glyA (ECS88_2721).
(2) 5,10-Methylenetetrahydrofolate <=> 5,10-Methenyltetrahydrofolate. 5,10-Methylenetetrahydrofolate + NADP+ <=> 5,10-Methenyltetrahydrofolate + NADPH (R01220, EC 1.5.1.5). Catalysed by methylenetetrahydrofolate dehydrogenase (NADP+) / methenyltetrahydrofolate cyclohydrolase: folD (ECS88_0529).
(3) 5,10-Methenyltetrahydrofolate <=> 10-Formyltetrahydrofolate. 5,10-Methenyltetrahydrofolate + H2O <=> 10-Formyltetrahydrofolate + H+ (R01655, EC 3.5.4.9). Catalysed by methylenetetrahydrofolate dehydrogenase (NADP+) / methenyltetrahydrofolate cyclohydrolase: folD.
(4) 10-Formyltetrahydrofolate <=> Tetrahydrofolate. Reaction R00943. No gene is listed for this step.

Further reactions
- 5-Methyltetrahydrofolate <=> Tetrahydrofolate. 5-Methyltetrahydrofolate + L-Homocysteine <=> Tetrahydrofolate + L-Methionine (R00946, EC 2.1.1.13). Catalysed by 5-methyltetrahydrofolate--homocysteine methyltransferase: metH (ECS88_4483).
- Tetrahydrofolate <=> 5,10-Methylenetetrahydrofolate. [Protein]-S8-aminomethyldihydrolipoyllysine + Tetrahydrofolate <=> Dihydrolipoylprotein + 5,10-Methylenetetrahydrofolate + Ammonia (R04125, EC 2.1.2.10). Catalysed by glycine cleavage system T protein (aminomethyltransferase): gcvT (ECS88_3184).
- 5,10-Methylenetetrahydrofolate <=> Dihydrofolate. dUMP + 5,10-Methylenetetrahydrofolate <=> Dihydrofolate + dTMP (R02101, EC 2.1.1.45). Catalysed by thymidylate synthase: thyA (ECS88_3122).
- Dihydrofolate <=> Tetrahydrofolate. Tetrahydrofolate + NAD+ <=> Dihydrofolate + NADH + H+ (R00936, EC 1.5.1.3). Catalysed by dihydrofolate reductase: folA (ECS88_0051); dihydromonapterin reductase / dihydrofolate reductase: folM (ECS88_1651).
- Dihydrofolate <=> Tetrahydrofolate. Tetrahydrofolate + NADP+ <=> Dihydrofolate + NADPH + H+ (R00939, EC 1.5.1.3). Catalysed by dihydrofolate reductase: folA; dihydromonapterin reductase / dihydrofolate reductase: folM.
- 5,10-Methylenetetrahydrofolate => 5-Methyltetrahydrofolate. 5-Methyltetrahydrofolate + NAD+ <=> 5,10-Methylenetetrahydrofolate + NADH + H+ (R07168, EC 1.5.1.54). Catalysed by methylenetetrahydrofolate reductase (NADH): metF (ECS88_4397).
- 5,10-Methenyltetrahydrofolate => Folinic acid. Folinic acid <=> 5,10-Methenyltetrahydrofolate + H2O (R02300, EC 2.1.2.10). Catalysed by glycine cleavage system T protein (aminomethyltransferase): gcvT.
- Folinic acid => 5,10-Methenyltetrahydrofolate. ATP + Folinic acid + H+ <=> ADP + Orthophosphate + 5,10-Methenyltetrahydrofolate (R02301, EC 6.3.3.2). Catalysed by 5-formyltetrahydrofolate cyclo-ligase: ygfA (ECS88_3191).
- 5,10-Methenyltetrahydrofolate => Tetrahydrofolate. 5'-Phosphoribosylglycinamide + 5,10-Methenyltetrahydrofolate + H2O <=> 5'-Phosphoribosyl-N-formylglycinamide + Tetrahydrofolate (R04326, EC 2.1.2.2). Catalysed by phosphoribosylglycinamide formyltransferase 1: purN (ECS88_2672).
- 10-Formyltetrahydrofolate => Tetrahydrofolate. 10-Formyltetrahydrofolate + H2O <=> Formate + Tetrahydrofolate (R00944, EC 3.5.1.10). Catalysed by formyltetrahydrofolate deformylase: purU (ECS88_1300).
- 10-Formyltetrahydrofolate => Tetrahydrofolate. L-Methionyl-tRNA + 10-Formyltetrahydrofolate <=> Tetrahydrofolate + N-Formylmethionyl-tRNA (R03940, EC 2.1.2.9). Catalysed by methionyl-tRNA formyltransferase: fmt (ECS88_3675).
- 10-Formyltetrahydrofolate <=> Tetrahydrofolate. 10-Formyltetrahydrofolate + 5'-Phosphoribosylglycinamide <=> Tetrahydrofolate + 5'-Phosphoribosyl-N-formylglycinamide (R04325, EC 2.1.2.2). Catalysed by phosphoribosylglycinamide formyltransferase 1: purN.
- 10-Formyltetrahydrofolate <=> Tetrahydrofolate. 10-Formyltetrahydrofolate + 1-(5'-Phosphoribosyl)-5-amino-4-imidazolecarboxamide <=> Tetrahydrofolate + 1-(5'-Phosphoribosyl)-5-formamido-4-imidazolecarboxamide (R04560, EC 2.1.2.3). Catalysed by phosphoribosylaminoimidazolecarboxamide formyltransferase / IMP cyclohydrolase: purH (ECS88_4467).
- Folate => Tetrahydrofolate. Tetrahydrofolate + 2 NAD+ <=> Folate + 2 NADH + 2 H+ (R00937, EC 1.5.1.3). Catalysed by dihydrofolate reductase: folA.
- Folate => Tetrahydrofolate. Tetrahydrofolate + 2 NADP+ <=> Folate + 2 NADPH + 2 H+ (R00940, EC 1.5.1.3). Catalysed by dihydrofolate reductase: folA.
- Folate <=> Dihydrofolate. Dihydrofolate + NAD+ <=> Folate + NADH + H+ (R02235, EC 1.5.1.3). Catalysed by dihydrofolate reductase: folA.
- Folate <=> Dihydrofolate. Dihydrofolate + NADP+ <=> Folate + NADPH + H+ (R02236, EC 1.5.1.3). Catalysed by dihydrofolate reductase: folA.

Compounds on the reference map, across all species
Tetrahydrofolate; 5,10-Methylenetetrahydrofolate; 10-Formyltetrahydrofolate; Dihydrofolate; 5-Methyltetrahydrofolate; 5,10-Methenyltetrahydrofolate; Folate; 5-Formiminotetrahydrofolate; Folinic acid

This pathway is One carbon pool by folate - Escherichia coli O45:K1:H7 S88 (ExPEC).
KEGG pathway ecz00670
Class: Metabolism > Metabolism of cofactors and vitamins

Modules complete in this genome
- Tetrahydrofolate biosynthesis, GTP => THF (M00126)
- Betaine biosynthesis, choline => betaine (M00555)
- Glycine cleavage system (M00621)

Related pathways
- Folate biosynthesis
